Mus musculus (SchroederLabWSU/ecMMU1868-TPS): Arachidonic acid metabolism (part 2 of 2)
Organism: Mus musculus
217 reactions and 53 genes.

- Arachidonate + H+ + NADPH + Oxygen + 0.105531 prot_A0A3Q4EC89 => 5,6-Epoxy-8,11,14-eicosatrienoic Acid + H2O + NADP+ in the cytoplasm. Unspecific Monooxygenase, encoded by Cyp4f14.
- Arachidonate + H+ + NADPH + Oxygen + 3.29141 prot_Q6A152 => 5,6-Epoxy-8,11,14-eicosatrienoic Acid + H2O + NADP+ in the cytoplasm. Unspecific Monooxygenase, encoded by Cyp4x1.
- Arachidonate + H+ + NADPH + Oxygen + 11.7409 prot_Q8VCA4 => 5,6-Epoxy-8,11,14-eicosatrienoic Acid + H2O + NADP+ in the cytoplasm. Unspecific Monooxygenase, encoded by Cyp4f15.
- Arachidonate + H+ + NADPH + Oxygen + 0.179346 prot_Q3UEN8 => 5,6-Epoxy-8,11,14-eicosatrienoic Acid + H2O + NADP+ in the cytoplasm. Unspecific Monooxygenase, encoded by Cyp3a11.
- Arachidonate + H+ + NADPH + Oxygen + 0.129071 prot_G3X8Q9 => 5,6-Epoxy-8,11,14-eicosatrienoic Acid + H2O + NADP+ in the cytoplasm. Unspecific Monooxygenase, encoded by Cyp2b10.
- Arachidonate + H+ + NADPH + Oxygen + 7.25081 prot_P33267 => 5,6-Epoxy-8,11,14-eicosatrienoic Acid + H2O + NADP+ in the cytoplasm. Unspecific Monooxygenase, encoded by Cyp2f2.
- Arachidonate + H+ + NADPH + Oxygen + 0.128863 prot_P15392 => 5,6-Epoxy-8,11,14-eicosatrienoic Acid + H2O + NADP+ in the cytoplasm. Unspecific Monooxygenase, encoded by Cyp2a4.
- Arachidonate + H+ + NADPH + Oxygen + 0.0342229 prot_F7B9W9 => 5,6-Epoxy-8,11,14-eicosatrienoic Acid + H2O + NADP+ in the cytoplasm. Unspecific Monooxygenase, encoded by Cyp2a5.
- Arachidonate + H+ + NADPH + Oxygen + 0.131597 prot_Q9JMA7 => 5,6-Epoxy-8,11,14-eicosatrienoic Acid + H2O + NADP+ in the cytoplasm. Unspecific Monooxygenase, encoded by Cyp3a41a.
- Arachidonate + H+ + NADPH + Oxygen + 1.11748 prot_Q9EQW4 => 5,6-Epoxy-8,11,14-eicosatrienoic Acid + H2O + NADP+ in the cytoplasm. Unspecific Monooxygenase, encoded by Cyp3a44.
- Arachidonate + H+ + NADPH + Oxygen + 0.209243 prot_Q2KHL4 => 5,6-Epoxy-8,11,14-eicosatrienoic Acid + H2O + NADP+ in the cytoplasm. Unspecific Monooxygenase, encoded by Cyp3a16.
- Arachidonate + H+ + NADPH + Oxygen + 0.127306 prot_Q9D816 => 5,6-Epoxy-8,11,14-eicosatrienoic Acid + H2O + NADP+ in the cytoplasm. Unspecific Monooxygenase, encoded by Cyp2c55.
- Arachidonate + H+ + NADPH + Oxygen + 0.113145 prot_A0A1B0GSV7 => 5,6-Epoxy-8,11,14-eicosatrienoic Acid + H2O + NADP+ in the cytoplasm. Unspecific Monooxygenase, encoded by Cyp2e1.
- Arachidonate + H+ + NADPH + Oxygen + 0.131155 prot_O54750 => 5,6-Epoxy-8,11,14-eicosatrienoic Acid + H2O + NADP+ in the cytoplasm. Unspecific Monooxygenase, encoded by Cyp2j6.
- Arachidonate + H+ + NADPH + Oxygen + 5.37369 prot_Q91W87 => 8,9-Epoxyeicosatrienoic Acid + H2O + NADP+ in the cytoplasm. Unspecific Monooxygenase, encoded by Cyp2d22.
- Arachidonate + H+ + NADPH + Oxygen + 0.107889 prot_C3UPC8 => 8,9-Epoxyeicosatrienoic Acid + H2O + NADP+ in the cytoplasm. Unspecific Monooxygenase, encoded by Cyp19a1.
- Arachidonate + H+ + NADPH + Oxygen + 163.243 prot_Q8BRY0 => 8,9-Epoxyeicosatrienoic Acid + H2O + NADP+ in the cytoplasm. Unspecific Monooxygenase, encoded by Cyp1b1.
- Arachidonate + H+ + NADPH + Oxygen + 198.571 prot_D6RJ25 => 8,9-Epoxyeicosatrienoic Acid + H2O + NADP+ in the cytoplasm. Unspecific Monooxygenase, encoded by Cyp2c66.
- Arachidonate + H+ + NADPH + Oxygen + 0.127567 prot_Q148B1 => 8,9-Epoxyeicosatrienoic Acid + H2O + NADP+ in the cytoplasm. Unspecific Monooxygenase, encoded by Cyp2c65.
- Arachidonate + H+ + NADPH + Oxygen + 0.127608 prot_P56655 => 8,9-Epoxyeicosatrienoic Acid + H2O + NADP+ in the cytoplasm. Unspecific Monooxygenase, encoded by Cyp2c38.
- Arachidonate + H+ + NADPH + Oxygen + 0.126443 prot_Q64458 => 8,9-Epoxyeicosatrienoic Acid + H2O + NADP+ in the cytoplasm. Unspecific Monooxygenase, encoded by Cyp2c29.
- Arachidonate + H+ + NADPH + Oxygen + 0.126695 prot_P56656 => 8,9-Epoxyeicosatrienoic Acid + H2O + NADP+ in the cytoplasm. Unspecific Monooxygenase, encoded by Cyp2c39.
- Arachidonate + H+ + NADPH + Oxygen + 0.134418 prot_Q05A20 => 8,9-Epoxyeicosatrienoic Acid + H2O + NADP+ in the cytoplasm. Unspecific Monooxygenase, encoded by Cyp1a1.
- Arachidonate + H+ + NADPH + Oxygen + 0.132044 prot_B6VGH4 => 8,9-Epoxyeicosatrienoic Acid + H2O + NADP+ in the cytoplasm. Unspecific Monooxygenase, encoded by Cyp1a2.
- Arachidonate + H+ + NADPH + Oxygen + 1.70283 prot_Q3TNA0 => 8,9-Epoxyeicosatrienoic Acid + H2O + NADP+ in the cytoplasm. Unspecific Monooxygenase, encoded by Cyp4b1.
- Arachidonate + H+ + NADPH + Oxygen + 0.119178 prot_Q9JMA7 => 8,9-Epoxyeicosatrienoic Acid + H2O + NADP+ in the cytoplasm. Unspecific Monooxygenase, encoded by Cyp3a41b.
- Arachidonate + H+ + NADPH + Oxygen + 2.3714 prot_Q9CX98 => 8,9-Epoxyeicosatrienoic Acid + H2O + NADP+ in the cytoplasm. Unspecific Monooxygenase, encoded by Cyp2u1.
- Arachidonate + H+ + NADPH + Oxygen + 0.116494 prot_D3Z707 => 8,9-Epoxyeicosatrienoic Acid + H2O + NADP+ in the cytoplasm. Unspecific Monooxygenase, encoded by Cyp3a25.
- Arachidonate + H+ + NADPH + Oxygen + 0.405698 prot_Q3UW87 => 8,9-Epoxyeicosatrienoic Acid + H2O + NADP+ in the cytoplasm. Unspecific Monooxygenase, encoded by Cyp3a13.
- Arachidonate + H+ + NADPH + Oxygen + 0.189056 prot_A0A0G2JE14 => 8,9-Epoxyeicosatrienoic Acid + H2O + NADP+ in the cytoplasm. Unspecific Monooxygenase, encoded by Cyp3a59.
- Arachidonate + H+ + NADPH + Oxygen + 0.701266 prot_D3YYZ0 => 8,9-Epoxyeicosatrienoic Acid + H2O + NADP+ in the cytoplasm. Unspecific Monooxygenase, encoded by Cyp3a57.
- Arachidonate + H+ + NADPH + Oxygen + 0.112999 prot_D3Z7F1 => 8,9-Epoxyeicosatrienoic Acid + H2O + NADP+ in the cytoplasm. Unspecific Monooxygenase, encoded by Cyp2s1.
- Arachidonate + H+ + NADPH + Oxygen + 4.29393 prot_B2RY43 => 8,9-Epoxyeicosatrienoic Acid + H2O + NADP+ in the cytoplasm. Unspecific Monooxygenase, encoded by Cyp4f40.
- Arachidonate + H+ + NADPH + Oxygen + 0.105531 prot_A0A3Q4EC89 => 8,9-Epoxyeicosatrienoic Acid + H2O + NADP+ in the cytoplasm. Unspecific Monooxygenase, encoded by Cyp4f14.
- Arachidonate + H+ + NADPH + Oxygen + 3.29141 prot_Q6A152 => 8,9-Epoxyeicosatrienoic Acid + H2O + NADP+ in the cytoplasm. Unspecific Monooxygenase, encoded by Cyp4x1.
- Arachidonate + H+ + NADPH + Oxygen + 11.7409 prot_Q8VCA4 => 8,9-Epoxyeicosatrienoic Acid + H2O + NADP+ in the cytoplasm. Unspecific Monooxygenase, encoded by Cyp4f15.
- Arachidonate + H+ + NADPH + Oxygen + 0.179346 prot_Q3UEN8 => 8,9-Epoxyeicosatrienoic Acid + H2O + NADP+ in the cytoplasm. Unspecific Monooxygenase, encoded by Cyp3a11.
- Arachidonate + H+ + NADPH + Oxygen + 0.129071 prot_G3X8Q9 => 8,9-Epoxyeicosatrienoic Acid + H2O + NADP+ in the cytoplasm. Unspecific Monooxygenase, encoded by Cyp2b10.
- Arachidonate + H+ + NADPH + Oxygen + 7.25081 prot_P33267 => 8,9-Epoxyeicosatrienoic Acid + H2O + NADP+ in the cytoplasm. Unspecific Monooxygenase, encoded by Cyp2f2.
- Arachidonate + H+ + NADPH + Oxygen + 0.128863 prot_P15392 => 8,9-Epoxyeicosatrienoic Acid + H2O + NADP+ in the cytoplasm. Unspecific Monooxygenase, encoded by Cyp2a4.
- Arachidonate + H+ + NADPH + Oxygen + 0.0342229 prot_F7B9W9 => 8,9-Epoxyeicosatrienoic Acid + H2O + NADP+ in the cytoplasm. Unspecific Monooxygenase, encoded by Cyp2a5.
- Arachidonate + H+ + NADPH + Oxygen + 0.131597 prot_Q9JMA7 => 8,9-Epoxyeicosatrienoic Acid + H2O + NADP+ in the cytoplasm. Unspecific Monooxygenase, encoded by Cyp3a41a.
- Arachidonate + H+ + NADPH + Oxygen + 1.11748 prot_Q9EQW4 => 8,9-Epoxyeicosatrienoic Acid + H2O + NADP+ in the cytoplasm. Unspecific Monooxygenase, encoded by Cyp3a44.
- Arachidonate + H+ + NADPH + Oxygen + 0.209243 prot_Q2KHL4 => 8,9-Epoxyeicosatrienoic Acid + H2O + NADP+ in the cytoplasm. Unspecific Monooxygenase, encoded by Cyp3a16.
- Arachidonate + H+ + NADPH + Oxygen + 0.127306 prot_Q9D816 => 8,9-Epoxyeicosatrienoic Acid + H2O + NADP+ in the cytoplasm. Unspecific Monooxygenase, encoded by Cyp2c55.
- Arachidonate + H+ + NADPH + Oxygen + 0.113145 prot_A0A1B0GSV7 => 8,9-Epoxyeicosatrienoic Acid + H2O + NADP+ in the cytoplasm. Unspecific Monooxygenase, encoded by Cyp2e1.
- Arachidonate + H+ + NADPH + Oxygen + 0.131155 prot_O54750 => 8,9-Epoxyeicosatrienoic Acid + H2O + NADP+ in the cytoplasm. Unspecific Monooxygenase, encoded by Cyp2j6.
- Arachidonate + H+ + NADPH + Oxygen + 5.37369 prot_Q91W87 => 11,12-Epoxyeicosatrienoic Acid + H2O + NADP+ in the cytoplasm. HMR 0950, encoded by Cyp2d22.
- Arachidonate + H+ + NADPH + Oxygen + 0.107889 prot_C3UPC8 => 11,12-Epoxyeicosatrienoic Acid + H2O + NADP+ in the cytoplasm. HMR 0950, encoded by Cyp19a1.
- Arachidonate + H+ + NADPH + Oxygen + 163.243 prot_Q8BRY0 => 11,12-Epoxyeicosatrienoic Acid + H2O + NADP+ in the cytoplasm. HMR 0950, encoded by Cyp1b1.
- Arachidonate + H+ + NADPH + Oxygen + 198.571 prot_D6RJ25 => 11,12-Epoxyeicosatrienoic Acid + H2O + NADP+ in the cytoplasm. HMR 0950, encoded by Cyp2c66.
- Arachidonate + H+ + NADPH + Oxygen + 0.127567 prot_Q148B1 => 11,12-Epoxyeicosatrienoic Acid + H2O + NADP+ in the cytoplasm. HMR 0950, encoded by Cyp2c65.
- Arachidonate + H+ + NADPH + Oxygen + 0.127608 prot_P56655 => 11,12-Epoxyeicosatrienoic Acid + H2O + NADP+ in the cytoplasm. HMR 0950, encoded by Cyp2c38.
- Arachidonate + H+ + NADPH + Oxygen + 0.126443 prot_Q64458 => 11,12-Epoxyeicosatrienoic Acid + H2O + NADP+ in the cytoplasm. HMR 0950, encoded by Cyp2c29.
- Arachidonate + H+ + NADPH + Oxygen + 0.126695 prot_P56656 => 11,12-Epoxyeicosatrienoic Acid + H2O + NADP+ in the cytoplasm. HMR 0950, encoded by Cyp2c39.
- Arachidonate + H+ + NADPH + Oxygen + 0.134418 prot_Q05A20 => 11,12-Epoxyeicosatrienoic Acid + H2O + NADP+ in the cytoplasm. HMR 0950, encoded by Cyp1a1.
- Arachidonate + H+ + NADPH + Oxygen + 0.132044 prot_B6VGH4 => 11,12-Epoxyeicosatrienoic Acid + H2O + NADP+ in the cytoplasm. HMR 0950, encoded by Cyp1a2.
- Arachidonate + H+ + NADPH + Oxygen + 1.70283 prot_Q3TNA0 => 11,12-Epoxyeicosatrienoic Acid + H2O + NADP+ in the cytoplasm. HMR 0950, encoded by Cyp4b1.
- Arachidonate + H+ + NADPH + Oxygen + 0.119178 prot_Q9JMA7 => 11,12-Epoxyeicosatrienoic Acid + H2O + NADP+ in the cytoplasm. HMR 0950, encoded by Cyp3a41b.
- Arachidonate + H+ + NADPH + Oxygen + 2.3714 prot_Q9CX98 => 11,12-Epoxyeicosatrienoic Acid + H2O + NADP+ in the cytoplasm. HMR 0950, encoded by Cyp2u1.
- Arachidonate + H+ + NADPH + Oxygen + 0.116494 prot_D3Z707 => 11,12-Epoxyeicosatrienoic Acid + H2O + NADP+ in the cytoplasm. HMR 0950, encoded by Cyp3a25.
- Arachidonate + H+ + NADPH + Oxygen + 0.405698 prot_Q3UW87 => 11,12-Epoxyeicosatrienoic Acid + H2O + NADP+ in the cytoplasm. HMR 0950, encoded by Cyp3a13.
- Arachidonate + H+ + NADPH + Oxygen + 0.189056 prot_A0A0G2JE14 => 11,12-Epoxyeicosatrienoic Acid + H2O + NADP+ in the cytoplasm. HMR 0950, encoded by Cyp3a59.
- Arachidonate + H+ + NADPH + Oxygen + 0.701266 prot_D3YYZ0 => 11,12-Epoxyeicosatrienoic Acid + H2O + NADP+ in the cytoplasm. HMR 0950, encoded by Cyp3a57.
- Arachidonate + H+ + NADPH + Oxygen + 0.112999 prot_D3Z7F1 => 11,12-Epoxyeicosatrienoic Acid + H2O + NADP+ in the cytoplasm. HMR 0950, encoded by Cyp2s1.
- Arachidonate + H+ + NADPH + Oxygen + 4.29393 prot_B2RY43 => 11,12-Epoxyeicosatrienoic Acid + H2O + NADP+ in the cytoplasm. HMR 0950, encoded by Cyp4f40.
- Arachidonate + H+ + NADPH + Oxygen + 0.105531 prot_A0A3Q4EC89 => 11,12-Epoxyeicosatrienoic Acid + H2O + NADP+ in the cytoplasm. HMR 0950, encoded by Cyp4f14.
- Arachidonate + H+ + NADPH + Oxygen + 3.29141 prot_Q6A152 => 11,12-Epoxyeicosatrienoic Acid + H2O + NADP+ in the cytoplasm. HMR 0950, encoded by Cyp4x1.
- Arachidonate + H+ + NADPH + Oxygen + 11.7409 prot_Q8VCA4 => 11,12-Epoxyeicosatrienoic Acid + H2O + NADP+ in the cytoplasm. HMR 0950, encoded by Cyp4f15.
- Arachidonate + H+ + NADPH + Oxygen + 0.179346 prot_Q3UEN8 => 11,12-Epoxyeicosatrienoic Acid + H2O + NADP+ in the cytoplasm. HMR 0950, encoded by Cyp3a11.
- Arachidonate + H+ + NADPH + Oxygen + 0.129071 prot_G3X8Q9 => 11,12-Epoxyeicosatrienoic Acid + H2O + NADP+ in the cytoplasm. HMR 0950, encoded by Cyp2b10.
- Arachidonate + H+ + NADPH + Oxygen + 7.25081 prot_P33267 => 11,12-Epoxyeicosatrienoic Acid + H2O + NADP+ in the cytoplasm. HMR 0950, encoded by Cyp2f2.
- Arachidonate + H+ + NADPH + Oxygen + 0.128863 prot_P15392 => 11,12-Epoxyeicosatrienoic Acid + H2O + NADP+ in the cytoplasm. HMR 0950, encoded by Cyp2a4.
- Arachidonate + H+ + NADPH + Oxygen + 0.0342229 prot_F7B9W9 => 11,12-Epoxyeicosatrienoic Acid + H2O + NADP+ in the cytoplasm. HMR 0950, encoded by Cyp2a5.
- Arachidonate + H+ + NADPH + Oxygen + 0.131597 prot_Q9JMA7 => 11,12-Epoxyeicosatrienoic Acid + H2O + NADP+ in the cytoplasm. HMR 0950, encoded by Cyp3a41a.
- Arachidonate + H+ + NADPH + Oxygen + 1.11748 prot_Q9EQW4 => 11,12-Epoxyeicosatrienoic Acid + H2O + NADP+ in the cytoplasm. HMR 0950, encoded by Cyp3a44.
- Arachidonate + H+ + NADPH + Oxygen + 0.209243 prot_Q2KHL4 => 11,12-Epoxyeicosatrienoic Acid + H2O + NADP+ in the cytoplasm. HMR 0950, encoded by Cyp3a16.
- Arachidonate + H+ + NADPH + Oxygen + 0.127306 prot_Q9D816 => 11,12-Epoxyeicosatrienoic Acid + H2O + NADP+ in the cytoplasm. HMR 0950, encoded by Cyp2c55.
- Arachidonate + H+ + NADPH + Oxygen + 0.113145 prot_A0A1B0GSV7 => 11,12-Epoxyeicosatrienoic Acid + H2O + NADP+ in the cytoplasm. HMR 0950, encoded by Cyp2e1.
- Arachidonate + H+ + NADPH + Oxygen + 0.131155 prot_O54750 => 11,12-Epoxyeicosatrienoic Acid + H2O + NADP+ in the cytoplasm. HMR 0950, encoded by Cyp2j6.
- Arachidonate + H+ + NADPH + Oxygen + 5.37369 prot_Q91W87 => 14,15-Epoxy-5,8,11-Eicosatrienoic Acid + H2O + NADP+ in the cytoplasm. HMR 0954, encoded by Cyp2d22.
- Arachidonate + H+ + NADPH + Oxygen + 0.107889 prot_C3UPC8 => 14,15-Epoxy-5,8,11-Eicosatrienoic Acid + H2O + NADP+ in the cytoplasm. HMR 0954, encoded by Cyp19a1.
- Arachidonate + H+ + NADPH + Oxygen + 163.243 prot_Q8BRY0 => 14,15-Epoxy-5,8,11-Eicosatrienoic Acid + H2O + NADP+ in the cytoplasm. HMR 0954, encoded by Cyp1b1.
- Arachidonate + H+ + NADPH + Oxygen + 198.571 prot_D6RJ25 => 14,15-Epoxy-5,8,11-Eicosatrienoic Acid + H2O + NADP+ in the cytoplasm. HMR 0954, encoded by Cyp2c66.
- Arachidonate + H+ + NADPH + Oxygen + 0.127567 prot_Q148B1 => 14,15-Epoxy-5,8,11-Eicosatrienoic Acid + H2O + NADP+ in the cytoplasm. HMR 0954, encoded by Cyp2c65.
- Arachidonate + H+ + NADPH + Oxygen + 0.127608 prot_P56655 => 14,15-Epoxy-5,8,11-Eicosatrienoic Acid + H2O + NADP+ in the cytoplasm. HMR 0954, encoded by Cyp2c38.
- Arachidonate + H+ + NADPH + Oxygen + 0.126443 prot_Q64458 => 14,15-Epoxy-5,8,11-Eicosatrienoic Acid + H2O + NADP+ in the cytoplasm. HMR 0954, encoded by Cyp2c29.
- Arachidonate + H+ + NADPH + Oxygen + 0.126695 prot_P56656 => 14,15-Epoxy-5,8,11-Eicosatrienoic Acid + H2O + NADP+ in the cytoplasm. HMR 0954, encoded by Cyp2c39.
- Arachidonate + H+ + NADPH + Oxygen + 0.134418 prot_Q05A20 => 14,15-Epoxy-5,8,11-Eicosatrienoic Acid + H2O + NADP+ in the cytoplasm. HMR 0954, encoded by Cyp1a1.
- Arachidonate + H+ + NADPH + Oxygen + 0.132044 prot_B6VGH4 => 14,15-Epoxy-5,8,11-Eicosatrienoic Acid + H2O + NADP+ in the cytoplasm. HMR 0954, encoded by Cyp1a2.
- Arachidonate + H+ + NADPH + Oxygen + 1.70283 prot_Q3TNA0 => 14,15-Epoxy-5,8,11-Eicosatrienoic Acid + H2O + NADP+ in the cytoplasm. HMR 0954, encoded by Cyp4b1.
- Arachidonate + H+ + NADPH + Oxygen + 0.119178 prot_Q9JMA7 => 14,15-Epoxy-5,8,11-Eicosatrienoic Acid + H2O + NADP+ in the cytoplasm. HMR 0954, encoded by Cyp3a41b.
- Arachidonate + H+ + NADPH + Oxygen + 2.3714 prot_Q9CX98 => 14,15-Epoxy-5,8,11-Eicosatrienoic Acid + H2O + NADP+ in the cytoplasm. HMR 0954, encoded by Cyp2u1.
- Arachidonate + H+ + NADPH + Oxygen + 0.116494 prot_D3Z707 => 14,15-Epoxy-5,8,11-Eicosatrienoic Acid + H2O + NADP+ in the cytoplasm. HMR 0954, encoded by Cyp3a25.
- Arachidonate + H+ + NADPH + Oxygen + 0.405698 prot_Q3UW87 => 14,15-Epoxy-5,8,11-Eicosatrienoic Acid + H2O + NADP+ in the cytoplasm. HMR 0954, encoded by Cyp3a13.
- Arachidonate + H+ + NADPH + Oxygen + 0.189056 prot_A0A0G2JE14 => 14,15-Epoxy-5,8,11-Eicosatrienoic Acid + H2O + NADP+ in the cytoplasm. HMR 0954, encoded by Cyp3a59.
- Arachidonate + H+ + NADPH + Oxygen + 0.701266 prot_D3YYZ0 => 14,15-Epoxy-5,8,11-Eicosatrienoic Acid + H2O + NADP+ in the cytoplasm. HMR 0954, encoded by Cyp3a57.
- Arachidonate + H+ + NADPH + Oxygen + 0.112999 prot_D3Z7F1 => 14,15-Epoxy-5,8,11-Eicosatrienoic Acid + H2O + NADP+ in the cytoplasm. HMR 0954, encoded by Cyp2s1.
- Arachidonate + H+ + NADPH + Oxygen + 4.29393 prot_B2RY43 => 14,15-Epoxy-5,8,11-Eicosatrienoic Acid + H2O + NADP+ in the cytoplasm. HMR 0954, encoded by Cyp4f40.
- Arachidonate + H+ + NADPH + Oxygen + 0.105531 prot_A0A3Q4EC89 => 14,15-Epoxy-5,8,11-Eicosatrienoic Acid + H2O + NADP+ in the cytoplasm. HMR 0954, encoded by Cyp4f14.
- Arachidonate + H+ + NADPH + Oxygen + 3.29141 prot_Q6A152 => 14,15-Epoxy-5,8,11-Eicosatrienoic Acid + H2O + NADP+ in the cytoplasm. HMR 0954, encoded by Cyp4x1.
- Arachidonate + H+ + NADPH + Oxygen + 11.7409 prot_Q8VCA4 => 14,15-Epoxy-5,8,11-Eicosatrienoic Acid + H2O + NADP+ in the cytoplasm. HMR 0954, encoded by Cyp4f15.
- Arachidonate + H+ + NADPH + Oxygen + 0.179346 prot_Q3UEN8 => 14,15-Epoxy-5,8,11-Eicosatrienoic Acid + H2O + NADP+ in the cytoplasm. HMR 0954, encoded by Cyp3a11.
- Arachidonate + H+ + NADPH + Oxygen + 0.129071 prot_G3X8Q9 => 14,15-Epoxy-5,8,11-Eicosatrienoic Acid + H2O + NADP+ in the cytoplasm. HMR 0954, encoded by Cyp2b10.
- Arachidonate + H+ + NADPH + Oxygen + 7.25081 prot_P33267 => 14,15-Epoxy-5,8,11-Eicosatrienoic Acid + H2O + NADP+ in the cytoplasm. HMR 0954, encoded by Cyp2f2.
- Arachidonate + H+ + NADPH + Oxygen + 0.128863 prot_P15392 => 14,15-Epoxy-5,8,11-Eicosatrienoic Acid + H2O + NADP+ in the cytoplasm. HMR 0954, encoded by Cyp2a4.
- Arachidonate + H+ + NADPH + Oxygen + 0.0342229 prot_F7B9W9 => 14,15-Epoxy-5,8,11-Eicosatrienoic Acid + H2O + NADP+ in the cytoplasm. HMR 0954, encoded by Cyp2a5.
- Arachidonate + H+ + NADPH + Oxygen + 0.131597 prot_Q9JMA7 => 14,15-Epoxy-5,8,11-Eicosatrienoic Acid + H2O + NADP+ in the cytoplasm. HMR 0954, encoded by Cyp3a41a.
- Arachidonate + H+ + NADPH + Oxygen + 1.11748 prot_Q9EQW4 => 14,15-Epoxy-5,8,11-Eicosatrienoic Acid + H2O + NADP+ in the cytoplasm. HMR 0954, encoded by Cyp3a44.
- Arachidonate + H+ + NADPH + Oxygen + 0.209243 prot_Q2KHL4 => 14,15-Epoxy-5,8,11-Eicosatrienoic Acid + H2O + NADP+ in the cytoplasm. HMR 0954, encoded by Cyp3a16.
- Arachidonate + H+ + NADPH + Oxygen + 0.127306 prot_Q9D816 => 14,15-Epoxy-5,8,11-Eicosatrienoic Acid + H2O + NADP+ in the cytoplasm. HMR 0954, encoded by Cyp2c55.
- Arachidonate + H+ + NADPH + Oxygen + 0.113145 prot_A0A1B0GSV7 => 14,15-Epoxy-5,8,11-Eicosatrienoic Acid + H2O + NADP+ in the cytoplasm. HMR 0954, encoded by Cyp2e1.
- Arachidonate + H+ + NADPH + Oxygen + 0.131155 prot_O54750 => 14,15-Epoxy-5,8,11-Eicosatrienoic Acid + H2O + NADP+ in the cytoplasm. HMR 0954, encoded by Cyp2j6.
- 2-Arachidonoylglycerol + H2O + 0.910841 prot_standard => Arachidonate + Glycerol + H+ in the cytoplasm. RE2563, no gene assigned.
- Arachidonate + Glycerol + H+ + 0.910841 prot_standard => 2-Arachidonoylglycerol + H2O in the cytoplasm. RE2563 (reversible), no gene assigned.
- Arachidonate + FADH2 + Oxygen + 0.910841 prot_standard => 5,6-Epoxy-8,11,14-eicosatrienoic Acid + FAD + H2O in the cytoplasm. Unspecific Monooxygenase, no gene assigned.
- Arachidonate + FADH2 + Oxygen + 0.910841 prot_standard => 11,12-Epoxyeicosatrienoic Acid + FAD + H2O in the cytoplasm. Unspecific Monooxygenase, no gene assigned.
- Arachidonate + FADH2 + Oxygen + 0.910841 prot_standard => 8,9-Epoxyeicosatrienoic Acid + FAD + H2O in the cytoplasm. Unspecific Monooxygenase, no gene assigned.
- Arachidonate + FADH2 + Oxygen + 0.910841 prot_standard => 14,15-Epoxy-5,8,11-Eicosatrienoic Acid + FAD + H2O in the cytoplasm. Unspecific Monooxygenase, no gene assigned.
- 15S-Hydroperoxyeicosatetraenoate + Oxygen + 0.910841 prot_standard => 5(S),6(S)-Epoxy-15(S)-Hydroxy-7E,9E,11Z,13E-Eicosatetraenoic Acid Anion + Hydrogen Peroxide in the cytoplasm. Arachidonate 5-Lipoxygenase, no gene assigned.
- 15S-Hydroperoxyeicosatetraenoate + 0.617504 prot_A2CF85 => 14,15-Dihete in the cytoplasm. Arachidonate 12-Lipoxygenase, encoded by Alox12.
- 14,15-Dihete + 4.91323 prot_A2CF85 => 15S-Hydroperoxyeicosatetraenoate in the cytoplasm. Arachidonate 12-Lipoxygenase (reversible), encoded by Alox12.
- 2 14,15-Dihete + Oxygen + 0.910841 prot_standard => 2 Lipoxin B4 in the cytoplasm. Arachidonate 5-Lipoxygenase, no gene assigned.